GCA_000828055.2 (dienerlab/2026_strain_course): NAD salvage pathway IV (from nicotinamide riboside)
Organism: an organism or community that the file does not name
4 reactions and 2 genes.

- ATP + N-Ribosylnicotinamide → H+ + ADP + Nicotinamide ribonucleotide in the cytosol. ATP:N-ribosylnicotinamide 5'-phosphotransferase (EC 2.7.1.22), encoded by CP010523_2_4391. KEGG R02324; MetaNetX MNXR104069.
- ATP + Nicotinamide ribonucleotide ⇌ PPi + NAD in the cytosol. ATP:nicotinamide-nucleotide adenylyltransferase (EC 2.7.7.1), encoded by CP010523_2_3693 or CP010523_2_4391. KEGG R00137; MetaNetX MNXR95841.
- ATP + Nicotinate D-ribonucleoside → H+ + ADP + Nicotinate ribonucleotide in the cytosol. ATP:beta-D-ribosylnicotinate 5-phosphotransferase (EC 2.7.1.22), encoded by CP010523_2_4391. KEGG R03347; MetaNetX MNXR101960.
- ATP + Nicotinate ribonucleotide ⇌ PPi + Deamido-NAD in the cytosol. ATP:nicotinamide-nucleotide adenylyltransferase (EC 2.7.7.1), encoded by CP010523_2_3693 or CP010523_2_4391. KEGG R03005; MetaNetX MNXR101978.

Genes: CP010523_2_3693, CP010523_2_4391